Pathway: C5-Branched dibasic acid metabolism - Bradyrhizobium sp. 62B
KEGG pathway bray00660
Organism: Bradyrhizobium sp. 62B (Prokaryotes > Bacteria > Alphaproteobacteria > Bradyrhizobium)
Genes are placed on KEGG's reference pathway by orthology. The organism may not use every step.
Only part of this genome's gene assignments is listed here.
Class: Metabolism > Carbohydrate metabolism

## Reactions
* (R)-2-Methylmalate <=> 2-Methylmaleate. (R)-2-Methylmalate <=> 2-Methylmaleate + H2O (R03896, EC 4.2.1.35). Catalysed by 3-isopropylmalate/(R)-2-methylmalate dehydratase large subunit: leuC (ML401_00775), leuC (ML401_18335), leuC (ML401_36865); 3-isopropylmalate/(R)-2-methylmalate dehydratase small subunit: leuD (ML401_00730), leuD (ML401_18330), leuD (ML401_36860).
* 2-Methylmaleate <=> D-erythro-3-Methylmalate. 2-Methylmaleate + H2O <=> D-erythro-3-Methylmalate (R03898, EC 4.2.1.35). Catalysed by 3-isopropylmalate/(R)-2-methylmalate dehydratase large subunit: leuC; 3-isopropylmalate/(R)-2-methylmalate dehydratase small subunit: leuD.
* Pyruvate => Parapyruvate. Parapyruvate <=> 2 Pyruvate (R00008, EC 4.1.3.17). Catalysed by 4-hydroxy-4-methyl-2-oxoglutarate aldolase: ML401_35965.
* Pyruvate => (S)-2-Acetolactate. (S)-2-Acetolactate + CO2 <=> 2 Pyruvate (R00226, EC 2.2.1.6). Catalysed by acetolactate synthase I/III small subunit: ilvN (ML401_26485).
* Propanoyl-CoA + Glyoxylate <=> L-erythro-3-Methylmalyl-CoA (R00934, EC 4.1.3.24). Catalysed by malyl-CoA/(S)-citramalyl-CoA lyase: ML401_05185.
* Itaconate <=> Itaconyl-CoA. ATP + Itaconate + CoA <=> ADP + Orthophosphate + Itaconyl-CoA (R02404, EC 6.2.1.5). Catalysed by succinyl-CoA synthetase alpha subunit: sucD (ML401_00950); succinyl-CoA synthetase beta subunit: sucC (ML401_00940).
* Itaconyl-CoA <=> Itaconate. Succinyl-CoA + Itaconate <=> Succinate + Itaconyl-CoA (R02407, EC 2.8.3.-). Catalysed by itaconate CoA-transferase: ML401_05190, ML401_05755.
* (3S)-Citramalyl-CoA <=> Pyruvate. (3S)-Citramalyl-CoA <=> Acetyl-CoA + Pyruvate (R00237, EC 4.1.3.25). Catalysed by malyl-CoA/(S)-citramalyl-CoA lyase: ML401_05185.
* (S)-2-Methylmalate <=> (3S)-Citramalyl-CoA. Succinyl-CoA + (S)-2-Methylmalate <=> Succinate + (3S)-Citramalyl-CoA (R03154, EC 2.8.3.22). Catalysed by itaconate CoA-transferase: ML401_05190, ML401_05755.
